A KEGG organism pathway
Organism: Demequina sediminis (Prokaryotes > Bacteria > Actinomycetota > Demequina)
The steps and any description are KEGG's general ones. This genome's genes are matched to them by orthology.
Only part of this genome's gene assignments is listed here.

## Reactions
- 1-Hydroxymethylnaphthalene => 1-Naphthaldehyde. 1-Hydroxymethylnaphthalene + NAD+ <=> 1-Naphthaldehyde + NADH + H+ (R06917, EC 1.1.1.1). Catalysed by alcohol dehydrogenase, propanol-preferring: adh (GCM25873_03570).
- (2-Naphthyl)methanol => 2-Naphthaldehyde. (2-Naphthyl)methanol + NAD+ <=> 2-Naphthaldehyde + NADH + H+ (R06927, EC 1.1.1.1). Catalysed by alcohol dehydrogenase, propanol-preferring: adh.

The pathway described above: Degradation of aromatic compounds - Demequina sediminis
KEGG pathway dss01220
Class: Pathway map

Microorganisms are known to be capable of degrading diverse chemical substances including man-made chemicals in the environment that are mostly aromatic compounds. This diagram illustrates combination patterns of reaction modules for biodegradation of aromatic compounds, consisting of three main types of ring dihydroxylation modules, followed by meta- or ortho-cleavage modules, together with an optional preprocessing module for converting methyl group to carboxyl group on the aromatic ring.
